One subsystem of SGB_021 (petemeng/metagenomics-best-practices), a genome-scale metabolic model of an organism or community that the file does not name: 5 reactions and 5 genes.

1. 5-phosphoribosylamine:diphosphate phospho-alpha-D-ribosyltransferase (glutamate-amidating), EC 2.4.2.14
   H2O + L-Glutamine + PRPP -> PPi + H+ + L-Glutamate + 5-Phosphoribosylamine  (cytosol)
   Genes: SGB_021__k141_43959_3
   KEGG R01072; MetaNetX MNXR100287

2. 5-Phospho-D-ribosylamine:glycine ligase (ADP-forming), EC 6.3.4.13
   ATP + Glycine + 5-Phosphoribosylamine -> Phosphate + H+ + ADP + GAR  (cytosol)
   Genes: SGB_021__k141_49002_3
   KEGG R04144; MetaNetX MNXR103139

3. 10-Formyltetrahydrofolate:5'-phosphoribosylglycinamide formyltransferase, EC 2.1.2.2
   10-Formyltetrahydrofolate + GAR <-> H+ + Tetrahydrofolate + N-Formyl-GAR  (cytosol)
   KEGG R04325; MetaNetX MNXR99623

4. 5'-Phosphoribosylformylglycinamide:L-glutamine amido-ligase (ADP-forming), EC 6.3.5.3
   H2O + ATP + L-Glutamine + N-Formyl-GAR -> Phosphate + H+ + ADP + L-Glutamate + 5'-Phosphoribosylformylglycinamidine  (cytosol)
   Genes: SGB_021__k141_31431_15 and SGB_021__k141_46517_9
   MetaNetX MNXR108904

5. 2-(Formamido)-N1-(5-phosphoribosyl)acetamidine cyclo-ligase (ADP-forming), EC 6.3.3.1
   ATP + 5'-Phosphoribosylformylglycinamidine -> Phosphate + H+ + ADP + AIR  (cytosol)
   Genes: SGB_021__k141_45876_2
   MetaNetX MNXR108734

Genes: SGB_021__k141_43959_3, SGB_021__k141_49002_3, SGB_021__k141_45876_2, SGB_021__k141_31431_15, SGB_021__k141_46517_9

Subsystem: 5-aminoimidazole ribonucleotide biosynthesis I